A KEGG organism pathway
Organism: Venatoribacter cucullus (Prokaryotes > Bacteria > other Gammaproteobacteria > Venatoribacter) (part 2 of 2)
Derived from the reference map by orthology, which does not show that the pathway is active here.

Further reactions:
D-Mannose 6-phosphate <=> D-Mannose 1-phosphate (R01818, EC 5.4.2.8). Catalysed by phosphomannomutase: GJQ55_12135; phosphomannomutase / phosphoglucomutase: GJQ55_04020, GJQ55_12670.
D-Mannose 1-phosphate <=> GDP-mannose. GTP + D-Mannose 1-phosphate <=> Diphosphate + GDP-mannose (R00885, EC 2.7.7.13). Catalysed by mannose-1-phosphate guanylyltransferase / mannose-6-phosphate isomerase: GJQ55_04015, GJQ55_11515, GJQ55_12130.
Anthraniloyl-CoA <=> 2-Methylquinolin-4-ol. Anthraniloyl-CoA + 2 Malonyl-CoA <=> 2-Methylquinolin-4-ol + 3 CO2 + 3 CoA (R12049, EC 2.3.1.-). Catalysed by acyl carrier protein: acpP (GJQ55_06630).
Indoleglycerol phosphate <=> Indole. Indoleglycerol phosphate <=> Indole + D-Glyceraldehyde 3-phosphate (R02340, EC 4.2.1.20). Catalysed by tryptophan synthase alpha chain: GJQ55_07135; tryptophan synthase beta chain: trpB, GJQ55_07460.
L-Methionine <=> S-Adenosyl-L-methionine. Orthophosphate + Diphosphate + S-Adenosyl-L-methionine <=> ATP + L-Methionine + H2O (R00177, EC 2.5.1.6). Catalysed by S-adenosylmethionine synthetase: GJQ55_12105.
L-Serine <=> O-Acetyl-L-serine. L-Serine + Acetyl-CoA <=> O-Acetyl-L-serine + CoA (R00586, EC 2.3.1.30). Catalysed by serine O-acetyltransferase: cysE (GJQ55_03630).
Prephenate <=> Phenylpyruvate. Prephenate <=> Phenylpyruvate + H2O + CO2 (R01373, EC 4.2.1.51). Catalysed by chorismate mutase / prephenate dehydratase: pheA.
Phenylpyruvate <=> L-Phenylalanine. L-Phenylalanine + 2-Oxoglutarate <=> Phenylpyruvate + L-Glutamate (R00694, EC 2.6.1.1, 2.6.1.9). Catalysed by aspartate aminotransferase: GJQ55_05005; histidinol-phosphate aminotransferase: GJQ55_04960, GJQ55_11110.
L-Arogenate <=> L-Phenylalanine. L-Arogenate <=> L-Phenylalanine + H2O + CO2 (R00691, EC 4.2.1.51). Catalysed by chorismate mutase / prephenate dehydratase: pheA.
L-Glutamate + L-Cysteine => gamma-L-Glutamyl-L-cysteine. ATP + L-Glutamate + L-Cysteine <=> ADP + Orthophosphate + gamma-L-Glutamyl-L-cysteine (R00894, EC 6.3.2.2). Catalysed by glutamate---cysteine ligase: GJQ55_12925.
trans,trans-Farnesyl diphosphate <=> di-trans,poly-cis-Undecaprenyl diphosphate. trans,trans-Farnesyl diphosphate + 8 Isopentenyl diphosphate <=> di-trans,poly-cis-Undecaprenyl diphosphate + 8 Diphosphate (R06447, EC 2.5.1.31). Catalysed by undecaprenyl diphosphate synthase: uppS (GJQ55_09265).
trans,trans-Farnesyl diphosphate <=> all-trans-Octaprenyl diphosphate. trans,trans-Farnesyl diphosphate + 5 Isopentenyl diphosphate <=> all-trans-Octaprenyl diphosphate + 5 Diphosphate (R09248, EC 2.5.1.90). Catalysed by octaprenyl-diphosphate synthase: GJQ55_02370.
Acyl-carrier protein + Malonyl-CoA <=> Malonyl-[acyl-carrier protein]. Malonyl-CoA + Acyl-carrier protein <=> CoA + Malonyl-[acyl-carrier protein] (R01626, EC 2.3.1.39). Catalysed by [acyl-carrier-protein] S-malonyltransferase: fabD (GJQ55_06620).
Acetate <=> Acetyl-CoA. ATP + Acetate + CoA <=> AMP + Diphosphate + Acetyl-CoA (R00235, EC 6.2.1.1). Catalysed by acetyl-CoA synthetase: acs (GJQ55_09015).
Propanoyl-CoA + Acetyl-CoA <=> 2-Methylacetoacetyl-CoA. Propanoyl-CoA + Acetyl-CoA <=> CoA + 2-Methylacetoacetyl-CoA (R00927, EC 2.3.1.16). Catalysed by acetyl-CoA acyltransferase: fadA.
Malonyl-CoA <=> Dodecanoyl-[acyl-carrier protein]. Malonyl-CoA + Acetyl-CoA <=> Dodecanoyl-[acyl-carrier protein] (R11671). Catalysed by 3-oxoacyl-[acyl-carrier protein] reductase: GJQ55_03360, fabG (GJQ55_06625), GJQ55_08600; enoyl-[acyl-carrier protein] reductase I: GJQ55_06225; [acyl-carrier-protein] S-malonyltransferase: fabD.
4-Hydroxybenzoyl-CoA <=> 4-Hydroxybenzoate. 4-Hydroxybenzoyl-CoA + H2O <=> 4-Hydroxybenzoate + CoA (R01301, EC 3.1.2.23). Catalysed by 4-hydroxybenzoyl-CoA thioesterase: ybgC (GJQ55_08540).
L-Aspartate <=> Oxaloacetate. L-Aspartate + 2-Oxoglutarate <=> Oxaloacetate + L-Glutamate (R00355, EC 2.6.1.1). Catalysed by aspartate aminotransferase: GJQ55_05005.
Oxaloacetate <=> Phosphoenolpyruvate. ATP + Oxaloacetate <=> ADP + Phosphoenolpyruvate + CO2 (R00341, EC 4.1.1.49). Catalysed by phosphoenolpyruvate carboxykinase (ATP): GJQ55_12845.
Pyruvate <=> Phosphoenolpyruvate. ATP + Pyruvate + H2O <=> AMP + Phosphoenolpyruvate + Orthophosphate (R00199, EC 2.7.9.2). Catalysed by pyruvate, water dikinase: ppsA (GJQ55_06530).
Pyruvate <=> Acetyl-CoA. Pyruvate + CoA + NAD+ <=> Acetyl-CoA + CO2 + NADH + H+ (R00209, EC 1.2.1.104). Catalysed by pyruvate dehydrogenase E1 component: aceE (GJQ55_02975); dihydrolipoyl dehydrogenase: lpdA; pyruvate dehydrogenase E2 component (dihydrolipoyllysine-residue acetyltransferase): aceF (GJQ55_02980).
4-Coumarate <=> 4-Hydroxystyrene. 4-Coumarate <=> 4-Hydroxystyrene + CO2 (R02952, EC 4.1.1.102). Catalysed by flavin prenyltransferase: GJQ55_02790.
Sinapyl alcohol <=> Syringyl lignin (R03919, EC 1.11.1.21). Catalysed by catalase-peroxidase: katG (GJQ55_04560), katG (GJQ55_08075).
L-Tyrosine <=> 3-(4-Hydroxyphenyl)pyruvate. L-Tyrosine + 2-Oxoglutarate <=> 3-(4-Hydroxyphenyl)pyruvate + L-Glutamate (R00734, EC 2.6.1.1, 2.6.1.9). Catalysed by aspartate aminotransferase: GJQ55_05005; histidinol-phosphate aminotransferase: GJQ55_04960, GJQ55_11110.
Coniferyl alcohol <=> Guaiacyl lignin (R02596, EC 1.11.1.21). Catalysed by catalase-peroxidase: katG.
4-Coumaryl alcohol <=> p-Hydroxyphenyl lignin (R04007, EC 1.11.1.21). Catalysed by catalase-peroxidase: katG.
Dimethylallyl diphosphate <=> tRNA containing 6-isopentenyladenosine. Dimethylallyl diphosphate + tRNA adenine <=> Diphosphate + tRNA containing 6-isopentenyladenosine (R01122, EC 2.5.1.75). Catalysed by tRNA dimethylallyltransferase: miaA (GJQ55_01835).
Dimethylallyl diphosphate <=> 1-Hydroxy-2-methyl-2-butenyl 4-diphosphate. Dimethylallyl diphosphate + 2 Oxidized ferredoxin + H2O <=> 1-Hydroxy-2-methyl-2-butenyl 4-diphosphate + 2 Reduced ferredoxin + 2 H+ (R08210, EC 1.17.7.4). Catalysed by 4-hydroxy-3-methylbut-2-en-1-yl diphosphate reductase: ispH.
Menaquinone <=> Menaquinol. Menaquinone + H+ + NADH <=> Menaquinol + NAD+ (R02964, EC 1.6.5.2). Catalysed by NAD(P)H dehydrogenase (quinone): wrbA (GJQ55_04730).
Isochorismate <=> Salicylate. Isochorismate <=> Salicylate + Pyruvate (R06602, EC 4.2.99.21). Catalysed by isochorismate pyruvate lyase: GJQ55_07970.
Phylloquinol <=> Phylloquinone. Phylloquinone + NADH + H+ <=> Phylloquinol + NAD+ (R03816, EC 1.6.5.2). Catalysed by NAD(P)H dehydrogenase (quinone): wrbA.
L-Valine <=> 3-Methyl-2-oxobutanoic acid. L-Valine + Pyruvate <=> 3-Methyl-2-oxobutanoic acid + L-Alanine (R01215, EC 2.6.1.66). Catalysed by alanine-synthesizing transaminase: GJQ55_07335.
2-Oxoglutarate <=> Succinyl-CoA. 2-Oxoglutarate + CoA + NAD+ <=> Succinyl-CoA + CO2 + NADH + H+ (R08549, EC 1.2.1.105). Catalysed by 2-oxoglutarate dehydrogenase E1 component: GJQ55_05935; dihydrolipoyl dehydrogenase: lpdA; 2-oxoglutarate dehydrogenase E2 component (dihydrolipoamide succinyltransferase): odhB (GJQ55_05940).
L-Glutamate <=> 2-Oxoglutarate. 2 L-Glutamate + NADP+ <=> L-Glutamine + 2-Oxoglutarate + NADPH + H+ (R00114, EC 1.4.1.13). Catalysed by glutamate synthase (NADPH) large chain: gltB (GJQ55_11835); glutamate synthase (NADPH) small chain: GJQ55_11830.
L-Glutamate <=> L-Glutamyl 5-phosphate. ATP + L-Glutamate <=> ADP + L-Glutamyl 5-phosphate (R00239, EC 2.7.2.11). Catalysed by glutamate 5-kinase: GJQ55_02390.
L-Glutamate <=> N-Acetyl-L-glutamate. Acetyl-CoA + L-Glutamate <=> CoA + N-Acetyl-L-glutamate (R00259, EC 2.3.1.1). Catalysed by glutamate N-acetyltransferase / amino-acid N-acetyltransferase: argJ (GJQ55_10395); amino-acid N-acetyltransferase: GJQ55_12270.
N-Acetyl-L-glutamate <=> N-Acetyl-L-glutamate 5-phosphate. ATP + N-Acetyl-L-glutamate <=> ADP + N-Acetyl-L-glutamate 5-phosphate (R02649, EC 2.7.2.8). Catalysed by acetylglutamate kinase: argB (GJQ55_12675).
L-Glutamate + L-Aspartate 4-semialdehyde <=> 2-Oxoglutarate + L-2,4-Diaminobutanoate (R06977, EC 2.6.1.76). Catalysed by diaminobutyrate-2-oxoglutarate transaminase: ectB (GJQ55_00760).
Uroporphyrinogen I <=> Coproporphyrinogen I. Uroporphyrinogen I <=> Coproporphyrinogen I + 4 CO2 (R04972, EC 4.1.1.37). Catalysed by uroporphyrinogen decarboxylase: hemE.
3-Phospho-D-glycerate <=> 3-Phospho-D-glyceroyl phosphate. ATP + 3-Phospho-D-glycerate <=> ADP + 3-Phospho-D-glyceroyl phosphate (R01512, EC 2.7.2.3). Catalysed by phosphoglycerate kinase: pgk (GJQ55_11485).
3-Phospho-D-glycerate <=> 3-Phosphonooxypyruvate. 3-Phospho-D-glycerate + NAD+ <=> 3-Phosphonooxypyruvate + NADH + H+ (R01513, EC 1.1.1.95). Catalysed by D-3-phosphoglycerate dehydrogenase / 2-oxoglutarate reductase: serA (GJQ55_11890).
L-Serine <=> Pyruvate. L-Serine <=> Pyruvate + Ammonia (R00220, EC 4.3.1.19). Catalysed by threonine dehydratase: ilvA (GJQ55_00675).
L-Serine <=> O-Phospho-L-serine. O-Phospho-L-serine + H2O <=> L-Serine + Orthophosphate (R00582, EC 3.1.3.3). Catalysed by phosphoserine phosphatase: serB (GJQ55_01755); phosphoserine / homoserine phosphotransferase: thrH.
O-Phospho-L-serine <=> 3-Phosphonooxypyruvate. O-Phospho-L-serine + 2-Oxoglutarate <=> 3-Phosphonooxypyruvate + L-Glutamate (R04173, EC 2.6.1.52). Catalysed by phosphoserine aminotransferase: serC (GJQ55_04950).
L-Cystathionine <=> L-Cysteine. L-Cystathionine + H2O <=> L-Cysteine + Ammonia + 2-Oxobutanoate (R01001, EC 4.4.1.1). Catalysed by cystathionine gamma-lyase: GJQ55_01560.
L-Homocysteine <=> L-Methionine. 5-Methyltetrahydrofolate + L-Homocysteine <=> Tetrahydrofolate + L-Methionine (R00946, EC 2.1.1.13). Catalysed by 5-methyltetrahydrofolate--homocysteine methyltransferase: metH (GJQ55_06830).
2-(2'-Methylthio)ethylmalic acid <=> 3-(2'-Methylthio)ethylmalic acid (R08620, EC 4.2.1.170). Catalysed by 3-isopropylmalate/(R)-2-methylmalate dehydratase large subunit: leuC.
2-Oxo-5-methylthiopentanoic acid <=> Homomethionine. 2-Oxo-5-methylthiopentanoic acid + L-Amino acid <=> Homomethionine + 2-Oxo acid (R08622, EC 2.6.1.-). Catalysed by branched-chain amino acid aminotransferase: GJQ55_12050.
L-Homocysteine <=> L-Methionine. 5-Methyltetrahydropteroyltri-L-glutamate + L-Homocysteine <=> Tetrahydropteroyltri-L-glutamate + L-Methionine (R04405, EC 2.1.1.14). Catalysed by 5-methyltetrahydropteroyltriglutamate--homocysteine methyltransferase: metE (GJQ55_07800), GJQ55_11585.
2-Phospho-D-glycerate <=> Phosphoenolpyruvate. 2-Phospho-D-glycerate <=> Phosphoenolpyruvate + H2O (R00658, EC 4.2.1.11). Catalysed by enolase 1/2/3: GJQ55_11060.
2-Phospho-D-glycerate <=> 3-Phospho-D-glycerate (R01518, EC 5.4.2.12). Catalysed by 2,3-bisphosphoglycerate-independent phosphoglycerate mutase: GJQ55_02050.
Ammonia <=> L-Glutamine. L-Glutamine + H2O <=> L-Glutamate + Ammonia (R00256, EC 6.3.5.5). Catalysed by carbamoyl-phosphate synthase large subunit: carB; carbamoyl-phosphate synthase small subunit: carA.
L-Proline <=> (S)-1-Pyrroline-5-carboxylate. L-Proline + NAD+ <=> (S)-1-Pyrroline-5-carboxylate + NADH + H+ (R01248, EC 1.5.1.2). Catalysed by pyrroline-5-carboxylate reductase: GJQ55_00855.
L-Proline <=> (S)-1-Pyrroline-5-carboxylate. L-Proline + NADP+ <=> (S)-1-Pyrroline-5-carboxylate + NADPH + H+ (R01251, EC 1.5.1.2). Catalysed by pyrroline-5-carboxylate reductase: GJQ55_00855.
ATP + Glycerol <=> ADP + sn-Glycerol 3-phosphate (R00847, EC 2.7.1.30). Catalysed by glycerol kinase: glpK (GJQ55_09370).
Links Triacylglycerol and 1,2-Diacyl-sn-glycerol. Triacylglycerol + H2O <=> 1,2-Diacyl-sn-glycerol + Fatty acid (R02250, EC 3.1.1.3). Catalysed by triacylglycerol lipase: GJQ55_01465.
CDP-diacylglycerol <=> Phosphatidylserine. CDP-diacylglycerol + L-Serine <=> CMP + Phosphatidylserine (R01800, EC 2.7.8.8). Catalysed by CDP-diacylglycerol---serine O-phosphatidyltransferase: pssA (GJQ55_11425).
Phosphatidylserine <=> Phosphatidylethanolamine. Phosphatidylserine <=> Phosphatidylethanolamine + CO2 (R02055, EC 4.1.1.65). Catalysed by phosphatidylserine decarboxylase: psd (GJQ55_01770).
Phosphatidate <=> CDP-diacylglycerol. CTP + Phosphatidate <=> Diphosphate + CDP-diacylglycerol (R01799, EC 2.7.7.41). Catalysed by phosphatidate cytidylyltransferase: GJQ55_09260.
Phosphatidate <=> 1-Acyl-sn-glycerol 3-phosphate. Phosphatidate + CoA <=> 1-Acyl-sn-glycerol 3-phosphate + Acyl-CoA (R02241, EC 2.3.1.51). Catalysed by 1-acyl-sn-glycerol-3-phosphate acyltransferase: GJQ55_00030, GJQ55_00680.
Phosphatidylcholine <=> (9Z,12Z,15Z)-Octadecatrienoic acid. Phosphatidylcholine + H2O <=> 1-Acyl-sn-glycero-3-phosphocholine + (9Z,12Z,15Z)-Octadecatrienoic acid (R07859, EC 3.1.1.4). Catalysed by phospholipase A1/A2: GJQ55_04810.
Phosphatidylcholine <=> (9Z,12Z,15Z)-Octadecatrienoic acid. Phosphatidylcholine + H2O <=> 2-Acyl-sn-glycero-3-phosphocholine + (9Z,12Z,15Z)-Octadecatrienoic acid (R07860, EC 3.1.1.32). Catalysed by phospholipase A1/A2: GJQ55_04810.
ADP <=> ATP. ATP + NDP <=> ADP + Nucleoside triphosphate (R00331, EC 2.7.4.6). Catalysed by nucleoside-diphosphate kinase: GJQ55_03645.
L-Glutamate 5-semialdehyde <=> L-Glutamyl 5-phosphate. L-Glutamate 5-semialdehyde + Orthophosphate + NADP+ <=> L-Glutamyl 5-phosphate + NADPH + H+ (R03313, EC 1.2.1.41). Catalysed by glutamate-5-semialdehyde dehydrogenase: GJQ55_02280.
N-Acetyl-L-glutamate 5-semialdehyde <=> N-Acetyl-L-glutamate 5-phosphate. N-Acetyl-L-glutamate 5-semialdehyde + Orthophosphate + NADP+ <=> N-Acetyl-L-glutamate 5-phosphate + NADPH + H+ (R03443, EC 1.2.1.38). Catalysed by N-acetyl-gamma-glutamyl-phosphate reductase: GJQ55_12000.
L-Ornithine <=> Putrescine. L-Ornithine <=> Putrescine + CO2 (R00670, EC 4.1.1.17). Catalysed by ornithine decarboxylase: GJQ55_10300.
S-Adenosylmethioninamine + Putrescine <=> Spermidine. S-Adenosylmethioninamine + Putrescine <=> 5'-Methylthioadenosine + Spermidine (R01920, EC 2.5.1.16). Catalysed by spermidine synthase: speE (GJQ55_12485).
sn-Glycerol 3-phosphate <=> Glycerone phosphate. sn-Glycerol 3-phosphate + NAD+ <=> Glycerone phosphate + NADH + H+ (R00842, EC 1.1.1.94). Catalysed by glycerol-3-phosphate dehydrogenase (NAD(P)+): GJQ55_07250.
sn-Glycerol 3-phosphate <=> Glycerone phosphate. sn-Glycerol 3-phosphate + NADP+ <=> Glycerone phosphate + NADPH + H+ (R00844, EC 1.1.1.94). Catalysed by glycerol-3-phosphate dehydrogenase (NAD(P)+): GJQ55_07250.
sn-Glycerol 3-phosphate <=> Glycerone phosphate. sn-Glycerol 3-phosphate + FAD <=> Glycerone phosphate + FADH2 (R00848, EC 1.1.5.3). Catalysed by glycerol-3-phosphate dehydrogenase: GJQ55_05885.
sn-Glycerol 3-phosphate <=> 1-Acyl-sn-glycerol 3-phosphate. sn-Glycerol 3-phosphate + Acyl-CoA <=> 1-Acyl-sn-glycerol 3-phosphate + CoA (R00851, EC 2.3.1.15). Catalysed by glycerol-3-phosphate O-acyltransferase: plsB (GJQ55_03605).
D-Ribulose 5-phosphate <=> D-Xylulose 5-phosphate (R01529, EC 5.1.3.1). Catalysed by ribulose-phosphate 3-epimerase: GJQ55_02710.
2-Polyprenyl-6-methoxyphenol <=> 2-Polyprenyl-6-methoxy-1,4-benzoquinone. 2-Polyprenyl-6-methoxyphenol + Oxygen <=> 2-Polyprenyl-6-methoxy-1,4-benzoquinone + H2O (R08773, EC 1.14.13.-). Catalysed by 2-octaprenyl-6-methoxyphenol hydroxylase: ubiH.
2-Polyprenyl-6-methoxy-1,4-benzoquinone <=> 2-Polyprenyl-3-methyl-6-methoxy-1,4-benzoquinone. 2-Polyprenyl-6-methoxy-1,4-benzoquinone + S-Adenosyl-L-methionine <=> 2-Polyprenyl-3-methyl-6-methoxy-1,4-benzoquinone + S-Adenosyl-L-homocysteine (R08774). Catalysed by demethylmenaquinone methyltransferase / 2-methoxy-6-polyprenyl-1,4-benzoquinol methylase: ubiE.
2-Polyprenyl-3-methyl-6-methoxy-1,4-benzoquinone <=> 2-Polyprenyl-3-methyl-5-hydroxy-6-methoxy-1,4-benzoquinone. 2-Polyprenyl-3-methyl-6-methoxy-1,4-benzoquinone + Reduced acceptor + Oxygen <=> 2-Polyprenyl-3-methyl-5-hydroxy-6-methoxy-1,4-benzoquinone + Acceptor + H2O (R08775, EC 1.14.13.-). Catalysed by 3-demethoxyubiquinol 3-hydroxylase: coq7.
D-Fructose 1,6-bisphosphate <=> Glycerone phosphate + D-Glyceraldehyde 3-phosphate (R01068, EC 4.1.2.13). Catalysed by fructose-bisphosphate aldolase, class II: fba (GJQ55_11480).
D-Glyceraldehyde 3-phosphate <=> Glycerone phosphate (R01015, EC 5.3.1.1). Catalysed by triosephosphate isomerase (TIM): GJQ55_03260.
D-Glyceraldehyde 3-phosphate <=> 3-Phospho-D-glyceroyl phosphate. D-Glyceraldehyde 3-phosphate + Orthophosphate + NAD+ <=> 3-Phospho-D-glyceroyl phosphate + NADH + H+ (R01061, EC 1.2.1.12). Catalysed by glyceraldehyde 3-phosphate dehydrogenase (phosphorylating): GJQ55_08295.
D-Glyceraldehyde 3-phosphate + D-Fructose 6-phosphate <=> D-Erythrose 4-phosphate + D-Xylulose 5-phosphate. D-Fructose 6-phosphate + D-Glyceraldehyde 3-phosphate <=> D-Erythrose 4-phosphate + D-Xylulose 5-phosphate (R01067, EC 2.2.1.1). Catalysed by transketolase: tkt (GJQ55_11605).
D-Glyceraldehyde 3-phosphate + Sedoheptulose 7-phosphate <=> D-Xylulose 5-phosphate + D-Ribose 5-phosphate. Sedoheptulose 7-phosphate + D-Glyceraldehyde 3-phosphate <=> D-Ribose 5-phosphate + D-Xylulose 5-phosphate (R01641, EC 2.2.1.1). Catalysed by transketolase: tkt.
D-Ribose 5-phosphate <=> 5-Phospho-alpha-D-ribose 1-diphosphate. ATP + D-Ribose 5-phosphate <=> AMP + 5-Phospho-alpha-D-ribose 1-diphosphate (R01049, EC 2.7.6.1). Catalysed by ribose-phosphate pyrophosphokinase: prs (GJQ55_03340), prs (GJQ55_03410).
D-Ribose 5-phosphate <=> D-Ribulose 5-phosphate (R01056, EC 5.3.1.6). Catalysed by ribose 5-phosphate isomerase A: rpiA (GJQ55_00670).
D-Glyceraldehyde 3-phosphate + Sedoheptulose 7-phosphate <=> D-Erythrose 4-phosphate + D-Fructose 6-phosphate. Sedoheptulose 7-phosphate + D-Glyceraldehyde 3-phosphate <=> D-Erythrose 4-phosphate + D-Fructose 6-phosphate (R08575, EC 2.2.1.2). Catalysed by transaldolase: tal (GJQ55_06300).
D-Fructose 6-phosphate <=> D-Fructose 1,6-bisphosphate. D-Fructose 1,6-bisphosphate + H2O <=> D-Fructose 6-phosphate + Orthophosphate (R00762, EC 3.1.3.11). Catalysed by fructose-1,6-bisphosphatase I: GJQ55_02780.
2-Oxoadipate <=> Glutaryl-CoA. 2-Oxoadipate + CoA + NAD+ <=> Glutaryl-CoA + CO2 + NADH + H+ (R01933, EC 1.2.1.-). Catalysed by dihydrolipoyl dehydrogenase: lpdA; 2-oxoglutarate dehydrogenase E2 component (dihydrolipoamide succinyltransferase): odhB.
Indole <=> L-Tryptophan. L-Serine + Indole <=> L-Tryptophan + H2O (R00674, EC 4.2.1.20). Catalysed by tryptophan synthase alpha chain: GJQ55_07135; tryptophan synthase beta chain: trpB, GJQ55_07460.
S-Adenosyl-L-methionine <=> S-Adenosylmethioninamine. S-Adenosyl-L-methionine + H+ <=> S-Adenosylmethioninamine + CO2 (R00178, EC 4.1.1.50). Catalysed by S-adenosylmethionine decarboxylase: speD (GJQ55_02735).
Prephenate <=> 3-(4-Hydroxyphenyl)pyruvate. Prephenate + NAD+ <=> 3-(4-Hydroxyphenyl)pyruvate + CO2 + NADH + H+ (R01728, EC 1.3.1.12). Catalysed by cyclohexadieny/prephenate dehydrogenase / 3-phosphoshikimate 1-carboxyvinyltransferase: GJQ55_04965.
Isocitrate <=> Oxalosuccinate. Isocitrate + NADP+ <=> Oxalosuccinate + NADPH + H+ (R01899, EC 1.1.1.42). Catalysed by isocitrate dehydrogenase: GJQ55_06330.
Oxalosuccinate <=> 2-Oxoglutarate. Oxalosuccinate <=> 2-Oxoglutarate + CO2 (R00268, EC 1.1.1.42). Catalysed by isocitrate dehydrogenase: GJQ55_06330.
(S)-Malate <=> Oxaloacetate. (S)-Malate + Quinone <=> Oxaloacetate + Hydroquinone (R00361, EC 1.1.5.4). Catalysed by malate dehydrogenase (quinone): mqo (GJQ55_00210), mqo (GJQ55_10550).
(S)-Malate <=> Fumarate. (S)-Malate <=> Fumarate + H2O (R01082, EC 4.2.1.2). Catalysed by fumarate hydratase, class I: GJQ55_02585.
D-Glucose 1-phosphate <=> alpha-D-Glucose 6-phosphate (R00959, EC 5.4.2.2). Catalysed by phosphoglucomutase: GJQ55_04755; phosphomannomutase / phosphoglucomutase: GJQ55_04020, GJQ55_12670.
alpha-D-Glucose 6-phosphate <=> beta-D-Glucose 6-phosphate (R02739, EC 5.1.3.15, 5.3.1.9). Catalysed by glucose-6-phosphate 1-epimerase: GJQ55_04255; glucose-6-phosphate isomerase: GJQ55_01895.
beta-D-Glucose 6-phosphate <=> D-Glucono-1,5-lactone 6-phosphate. beta-D-Glucose 6-phosphate + NADP+ <=> D-Glucono-1,5-lactone 6-phosphate + NADPH + H+ (R02736, EC 1.1.1.363, 1.1.1.49). Catalysed by glucose-6-phosphate 1-dehydrogenase: zwf (GJQ55_08430).
D-Glucono-1,5-lactone 6-phosphate <=> 6-Phospho-D-gluconate. D-Glucono-1,5-lactone 6-phosphate + H2O <=> 6-Phospho-D-gluconate (R02035, EC 3.1.1.31). Catalysed by 6-phosphogluconolactonase: pgl (GJQ55_08425).
beta-D-Glucose 6-phosphate <=> D-Glucono-1,5-lactone 6-phosphate. beta-D-Glucose 6-phosphate + NAD+ <=> D-Glucono-1,5-lactone 6-phosphate + NADH + H+ (R10907, EC 1.1.1.363). Catalysed by glucose-6-phosphate 1-dehydrogenase: zwf.
alpha-D-Glucose 6-phosphate <=> beta-D-Fructose 6-phosphate (R02740, EC 5.3.1.9). Catalysed by glucose-6-phosphate isomerase: GJQ55_01895.
alpha-D-Glucose 6-phosphate <=> D-Fructose 6-phosphate (R13199, EC 5.3.1.9). Catalysed by glucose-6-phosphate isomerase: GJQ55_01895.
D-Glucose 1-phosphate <=> D-Glucose 6-phosphate (R08639, EC 5.4.2.2). Catalysed by phosphoglucomutase: GJQ55_04755; phosphomannomutase / phosphoglucomutase: GJQ55_04020, GJQ55_12670.
D-Glucose 6-phosphate <=> D-Fructose 6-phosphate (R00771, EC 5.3.1.9). Catalysed by glucose-6-phosphate isomerase: GJQ55_01895.
1D-myo-Inositol 3-phosphate <=> myo-Inositol. 1D-myo-Inositol 3-phosphate + H2O <=> myo-Inositol + Orthophosphate (R01187, EC 3.1.3.25). Catalysed by myo-inositol-1(or 4)-monophosphatase: GJQ55_01475, GJQ55_03620.
L-Homoserine <=> O-Succinyl-L-homoserine. Succinyl-CoA + L-Homoserine <=> CoA + O-Succinyl-L-homoserine (R01777, EC 2.3.1.46). Catalysed by homoserine O-acetyltransferase/O-succinyltransferase: GJQ55_00710.
Succinate <=> Succinyl-CoA. ATP + Succinate + CoA <=> ADP + Orthophosphate + Succinyl-CoA (R00405, EC 6.2.1.5). Catalysed by succinyl-CoA synthetase alpha subunit: sucD (GJQ55_05955); succinyl-CoA synthetase beta subunit: sucC (GJQ55_05950).
Succinate <=> Fumarate. Quinone + Succinate <=> Hydroquinone + Fumarate (R02164, EC 1.3.5.1). Catalysed by succinate dehydrogenase flavoprotein subunit: GJQ55_05925; succinate dehydrogenase iron-sulfur subunit: sdhB (GJQ55_05930); succinate dehydrogenase cytochrome b subunit: sdhC (GJQ55_05915); succinate dehydrogenase membrane anchor subunit: sdhD (GJQ55_05920).
L-Threonine <=> 2-Oxobutanoate. L-Threonine <=> 2-Oxobutanoate + Ammonia (R00996, EC 4.3.1.19). Catalysed by threonine dehydratase: ilvA.
Fe-coproporphyrin III <=> Coproporphyrin III. Fe-coproporphyrin III + 2 H+ <=> Coproporphyrin III + Fe2+ (R11329, EC 4.99.1.9). Catalysed by protoporphyrin/coproporphyrin ferrochelatase: GJQ55_10330.
Aminofructose 6-phosphate <=> Iminoerythrose 4-phosphate. Aminofructose 6-phosphate + D-Ribose 5-phosphate <=> Iminoerythrose 4-phosphate + Sedoheptulose 7-phosphate (R06590, EC 2.2.1.1). Catalysed by transketolase: tkt.
AMP <=> ADP. ATP + AMP <=> 2 ADP (R00127, EC 2.7.4.3). Catalysed by adenylate kinase: GJQ55_10030.
IMP <=> 1-(5'-Phosphoribosyl)-5-formamido-4-imidazolecarboxamide. IMP + H2O <=> 1-(5'-Phosphoribosyl)-5-formamido-4-imidazolecarboxamide (R01127, EC 3.5.4.10). Catalysed by phosphoribosylaminoimidazolecarboxamide formyltransferase / IMP cyclohydrolase: purH (GJQ55_10710).
IMP <=> Xanthosine 5'-phosphate. IMP + NAD+ + H2O <=> Xanthosine 5'-phosphate + NADH + H+ (R01130, EC 1.1.1.205). Catalysed by IMP dehydrogenase: guaB (GJQ55_05485).
Xanthosine 5'-phosphate <=> Xanthine. Xanthosine 5'-phosphate + Diphosphate <=> Xanthine + 5-Phospho-alpha-D-ribose 1-diphosphate (R02142, EC 2.4.2.8). Catalysed by hypoxanthine phosphoribosyltransferase: GJQ55_07910.
Xanthosine 5'-phosphate <=> Xanthosine. Xanthosine 5'-phosphate + H2O <=> Xanthosine + Orthophosphate (R02719, EC 3.1.3.5). Catalysed by 5'/3'-nucleotidase: surE (GJQ55_11035).
Xanthosine <=> Xanthine. Xanthosine + Orthophosphate <=> Xanthine + alpha-D-Ribose 1-phosphate (R02297, EC 2.4.2.1). Catalysed by purine/pyrimidine-nucleoside phosphorylase: GJQ55_09960.
L-Asparagine <=> L-Aspartate. L-Asparagine + H2O <=> L-Aspartate + Ammonia (R00485, EC 3.5.1.1). Catalysed by L-asparaginase: ansA (GJQ55_11505).
Sulfate <=> Adenylyl sulfate. ATP + Sulfate <=> Diphosphate + Adenylyl sulfate (R00529, EC 2.7.7.4). Catalysed by sulfate adenylyltransferase subunit 1: cysN (GJQ55_08200); sulfate adenylyltransferase subunit 2: cysD (GJQ55_08195).
N-Acetylornithine <=> L-Ornithine. N-Acetylornithine + H2O <=> Acetate + L-Ornithine (R00669, EC 3.5.1.16). Catalysed by acetylornithine deacetylase: argE (GJQ55_12265).
Ethanol <=> Acetaldehyde. Ethanol + NADP+ <=> Acetaldehyde + NADPH + H+ (R00746, EC 1.1.1.2). Catalysed by alcohol/geraniol dehydrogenase (NADP+): GJQ55_01420.
Ethanol <=> Acetaldehyde. Ethanol + NAD+ <=> Acetaldehyde + NADH + H+ (R00754, EC 1.1.1.1). Catalysed by S-(hydroxymethyl)glutathione dehydrogenase / alcohol dehydrogenase: GJQ55_08765.
5-Phosphoribosylamine <=> 5-Phospho-alpha-D-ribose 1-diphosphate. 5-Phosphoribosylamine + Diphosphate + L-Glutamate <=> L-Glutamine + 5-Phospho-alpha-D-ribose 1-diphosphate + H2O (R01072, EC 2.4.2.14). Catalysed by amidophosphoribosyltransferase: purF (GJQ55_07115).
L-Leucine <=> 4-Methyl-2-oxopentanoate. L-Leucine + 2-Oxoglutarate <=> 4-Methyl-2-oxopentanoate + L-Glutamate (R01090, EC 2.6.1.42). Catalysed by branched-chain amino acid aminotransferase: GJQ55_12050.
Butanoyl-CoA <=> Crotonoyl-CoA. Butanoyl-CoA + FAD <=> FADH2 + Crotonoyl-CoA (R01175, EC 1.3.8.7). Catalysed by acyl-CoA dehydrogenase: GJQ55_05355, GJQ55_12410.
Apo-[acyl-carrier protein] <=> Acyl-carrier protein. CoA + Apo-[acyl-carrier protein] <=> Adenosine 3',5'-bisphosphate + Acyl-carrier protein (R01625, EC 2.7.8.7). Catalysed by holo-[acyl-carrier protein] synthase: GJQ55_10065.
(S)-3-Hydroxybutanoyl-CoA <=> Acetoacetyl-CoA. (S)-3-Hydroxybutanoyl-CoA + NAD+ <=> Acetoacetyl-CoA + NADH + H+ (R01975, EC 1.1.1.35). Catalysed by 3-hydroxyacyl-CoA dehydrogenase / enoyl-CoA hydratase / 3-hydroxybutyryl-CoA epimerase: GJQ55_03380; 3-hydroxyacyl-CoA dehydrogenase / enoyl-CoA hydratase / 3-hydroxybutyryl-CoA epimerase / enoyl-CoA isomerase: fadB (GJQ55_08775).
N-Acetylornithine <=> N-Acetyl-L-glutamate 5-semialdehyde. N-Acetylornithine + 2-Oxoglutarate <=> N-Acetyl-L-glutamate 5-semialdehyde + L-Glutamate (R02283, EC 2.6.1.11). Catalysed by acetylornithine/N-succinyldiaminopimelate aminotransferase: GJQ55_09355.
(S)-3-Hydroxybutanoyl-CoA <=> Crotonoyl-CoA. (S)-3-Hydroxybutanoyl-CoA <=> Crotonoyl-CoA + H2O (R03026, EC 4.2.1.17). Catalysed by 3-hydroxyacyl-CoA dehydrogenase / enoyl-CoA hydratase / 3-hydroxybutyryl-CoA epimerase: GJQ55_03380; 3-hydroxyacyl-CoA dehydrogenase / enoyl-CoA hydratase / 3-hydroxybutyryl-CoA epimerase / enoyl-CoA isomerase: fadB.
(S)-2-Methylbutanoyl-CoA <=> 2-Methylbut-2-enoyl-CoA. (S)-2-Methylbutanoyl-CoA + Acceptor <=> 2-Methylbut-2-enoyl-CoA + Reduced acceptor (R03172, EC 1.3.8.7). Catalysed by acyl-CoA dehydrogenase: GJQ55_05355, GJQ55_12410.
5-Phosphoribosylamine <=> 5'-Phosphoribosylglycinamide. ATP + 5-Phosphoribosylamine + Glycine <=> ADP + Orthophosphate + 5'-Phosphoribosylglycinamide (R04144, EC 6.3.4.13). Catalysed by phosphoribosylamine---glycine ligase: purD (GJQ55_10715).
5'-Phosphoribosylglycinamide <=> 5'-Phosphoribosyl-N-formylglycinamide. 10-Formyltetrahydrofolate + 5'-Phosphoribosylglycinamide <=> Tetrahydrofolate + 5'-Phosphoribosyl-N-formylglycinamide (R04325, EC 2.1.2.2). Catalysed by phosphoribosylglycinamide formyltransferase 1: purN (GJQ55_04985).
5'-Phosphoribosyl-N-formylglycinamide <=> 2-(Formamido)-N1-(5'-phosphoribosyl)acetamidine. ATP + 5'-Phosphoribosyl-N-formylglycinamide + L-Glutamine + H2O <=> ADP + Orthophosphate + 2-(Formamido)-N1-(5'-phosphoribosyl)acetamidine + L-Glutamate (R04463, EC 6.3.5.3). Catalysed by phosphoribosylformylglycinamidine synthase: purL (GJQ55_09895).
2-(Formamido)-N1-(5'-phosphoribosyl)acetamidine <=> Aminoimidazole ribotide. ATP + 2-(Formamido)-N1-(5'-phosphoribosyl)acetamidine <=> ADP + Orthophosphate + Aminoimidazole ribotide (R04208, EC 6.3.3.1). Catalysed by phosphoribosylformylglycinamidine cyclo-ligase: purM (GJQ55_04990).
Aminoimidazole ribotide <=> 5-Carboxyamino-1-(5-phospho-D-ribosyl)imidazole. ATP + Aminoimidazole ribotide + HCO3- <=> ADP + Orthophosphate + 5-Carboxyamino-1-(5-phospho-D-ribosyl)imidazole (R07404, EC 6.3.4.18). Catalysed by 5-(carboxyamino)imidazole ribonucleotide synthase: GJQ55_05335.
5-Carboxyamino-1-(5-phospho-D-ribosyl)imidazole <=> 1-(5-Phospho-D-ribosyl)-5-amino-4-imidazolecarboxylate (R07405, EC 5.4.99.18). Catalysed by 5-(carboxyamino)imidazole ribonucleotide mutase: purE (GJQ55_05340).
1-(5-Phospho-D-ribosyl)-5-amino-4-imidazolecarboxylate <=> 1-(5'-Phosphoribosyl)-5-amino-4-(N-succinocarboxamide)-imidazole. ATP + 1-(5-Phospho-D-ribosyl)-5-amino-4-imidazolecarboxylate + L-Aspartate <=> ADP + Orthophosphate + 1-(5'-Phosphoribosyl)-5-amino-4-(N-succinocarboxamide)-imidazole (R04591, EC 6.3.2.6). Catalysed by phosphoribosylaminoimidazole-succinocarboxamide synthase: purC (GJQ55_08460).
1-(5'-Phosphoribosyl)-5-amino-4-(N-succinocarboxamide)-imidazole <=> 1-(5'-Phosphoribosyl)-5-amino-4-imidazolecarboxamide. 1-(5'-Phosphoribosyl)-5-amino-4-(N-succinocarboxamide)-imidazole <=> Fumarate + 1-(5'-Phosphoribosyl)-5-amino-4-imidazolecarboxamide (R04559, EC 4.3.2.2). Catalysed by adenylosuccinate lyase: purB (GJQ55_06040).
1-(5'-Phosphoribosyl)-5-amino-4-imidazolecarboxamide <=> 1-(5'-Phosphoribosyl)-5-formamido-4-imidazolecarboxamide. 10-Formyltetrahydrofolate + 1-(5'-Phosphoribosyl)-5-amino-4-imidazolecarboxamide <=> Tetrahydrofolate + 1-(5'-Phosphoribosyl)-5-formamido-4-imidazolecarboxamide (R04560, EC 2.1.2.3). Catalysed by phosphoribosylaminoimidazolecarboxamide formyltransferase / IMP cyclohydrolase: purH.
5'-Phosphoribosylglycinamide <=> 5'-Phosphoribosyl-N-formylglycinamide. Formate + ATP + 5'-Phosphoribosylglycinamide <=> ADP + Orthophosphate + 5'-Phosphoribosyl-N-formylglycinamide (R06974, EC 6.3.1.21). Catalysed by phosphoribosylglycinamide formyltransferase 2: purT (GJQ55_07830).
(2S,3S)-3-Hydroxy-2-methylbutanoyl-CoA <=> 2-Methylacetoacetyl-CoA. (2S,3S)-3-Hydroxy-2-methylbutanoyl-CoA + NAD+ <=> 2-Methylacetoacetyl-CoA + NADH + H+ (R04203, EC 1.1.1.35). Catalysed by 3-hydroxyacyl-CoA dehydrogenase / enoyl-CoA hydratase / 3-hydroxybutyryl-CoA epimerase: GJQ55_03380; 3-hydroxyacyl-CoA dehydrogenase / enoyl-CoA hydratase / 3-hydroxybutyryl-CoA epimerase / enoyl-CoA isomerase: fadB.
(2S,3S)-3-Hydroxy-2-methylbutanoyl-CoA <=> 2-Methylbut-2-enoyl-CoA. (2S,3S)-3-Hydroxy-2-methylbutanoyl-CoA <=> 2-Methylbut-2-enoyl-CoA + H2O (R04204, EC 4.2.1.17). Catalysed by 3-hydroxyacyl-CoA dehydrogenase / enoyl-CoA hydratase / 3-hydroxybutyryl-CoA epimerase: GJQ55_03380; 3-hydroxyacyl-CoA dehydrogenase / enoyl-CoA hydratase / 3-hydroxybutyryl-CoA epimerase / enoyl-CoA isomerase: fadB.
2-Octaprenyl-6-methoxy-1,4-benzoquinone <=> 2-Octaprenyl-3-methyl-6-methoxy-1,4-benzoquinone. 2-Octaprenyl-6-methoxy-1,4-benzoquinone + S-Adenosyl-L-methionine <=> 2-Octaprenyl-3-methyl-6-methoxy-1,4-benzoquinone + S-Adenosyl-L-homocysteine (R04990). Catalysed by demethylmenaquinone methyltransferase / 2-methoxy-6-polyprenyl-1,4-benzoquinol methylase: ubiE.
2-Octaprenyl-3-methyl-5-hydroxy-6-methoxy-1,4-benzoquinone <=> Ubiquinone-8. 2-Octaprenyl-3-methyl-5-hydroxy-6-methoxy-1,4-benzoquinone + S-Adenosyl-L-methionine <=> Ubiquinone-8 + S-Adenosyl-L-homocysteine (R05614, EC 2.1.1.64). Catalysed by 2-polyprenyl-6-hydroxyphenyl methylase / 3-demethylubiquinone-9 3-methyltransferase: ubiG.
UDP-glucose <=> D-Glucose 1-phosphate. UTP + D-Glucose 1-phosphate <=> Diphosphate + UDP-glucose (R00289, EC 2.7.7.9). Catalysed by UTP--glucose-1-phosphate uridylyltransferase: galU (GJQ55_04090).
D-Fructose <=> D-Fructose 6-phosphate. ATP + D-Fructose <=> ADP + D-Fructose 6-phosphate (R00760, EC 2.7.1.4). Catalysed by fructokinase: GJQ55_03015.
Enzyme N6-(dihydrolipoyl)lysine + NAD+ <=> Enzyme N6-(lipoyl)lysine + NADH + H+ (R07618, EC 1.8.1.4). Catalysed by dihydrolipoyl dehydrogenase: lpdA.

Other genes on the map:
glpE (GJQ55_10785): thiosulfate sulfurtransferase GlpE [K02439; EC 2.8.1.1]
plsX (GJQ55_06615): phosphate acyltransferase PlsX [K03621; EC 2.3.1.274]
GJQ55_05025: sterol-binding protein [K24843]

This pathway is Biosynthesis of secondary metabolites - Venatoribacter cucullus.
KEGG pathway vcw01110

Modules complete in this genome:
Valine/isoleucine biosynthesis, pyruvate => valine / 2-oxobutanoate => isoleucine (M00019)
Shikimate pathway, phosphoenolpyruvate + erythrose-4P => chorismate (M00022)
Tryptophan biosynthesis, chorismate => tryptophan (M00023)
Riboflavin biosynthesis, plants and bacteria, GTP => riboflavin/FMN/FAD (M00125)
Histidine biosynthesis, PRPP => histidine (M00026)
Ubiquinone biosynthesis, prokaryotes, chorismate (+ polyprenyl-PP) => ubiquinol (M00117)
Pantothenate biosynthesis, valine/L-aspartate => pantothenate (M00119)
Threonine biosynthesis, aspartate => homoserine => threonine (M00018)
Heme biosynthesis, plants and bacteria, glutamate => heme (M00121)
Leucine biosynthesis, 2-oxoisovalerate => 2-oxoisocaproate (M00432)
Siroheme biosynthesis, glutamyl-tRNA => siroheme (M00846)
Ubiquinone biosynthesis, O2-independent, prokaryotes, chorismate (+ polyprenyl-PP) => ubiquinol (M00989)

Related pathways:
Glycolysis / Gluconeogenesis; Citrate cycle (TCA cycle); Pentose phosphate pathway; Ubiquinone and other terpenoid-quinone biosynthesis; Arginine biosynthesis; Purine metabolism; Alanine, aspartate and glutamate metabolism; Glycine, serine and threonine metabolism; Monobactam biosynthesis; Cysteine and methionine metabolism; Valine, leucine and isoleucine degradation; Valine, leucine and isoleucine biosynthesis; Lysine biosynthesis; Carbapenem biosynthesis; Histidine metabolism; Tryptophan metabolism; Phenylalanine, tyrosine and tryptophan biosynthesis; Novobiocin biosynthesis; Cyanoamino acid metabolism; Starch and sucrose metabolism; Streptomycin biosynthesis; Polyketide sugar unit biosynthesis; Glycerophospholipid metabolism; alpha-Linolenic acid metabolism; Glyoxylate and dicarboxylate metabolism; Butanoate metabolism; Riboflavin metabolism; Pantothenate and CoA biosynthesis; Porphyrin metabolism; Terpenoid backbone biosynthesis; Biosynthesis of various plant secondary metabolites
